One subsystem of Lactobacillus acetotolerans strain UBA4946 (Tjmoutinho/Lactobacillus), a genome-scale metabolic model of Lactobacillus acetotolerans: 105 reactions and 41 genes.
The model file names no subsystems; reactions are grouped by the subsystem or pathway that their identifiers have in BiGG, VMH, KEGG or MetaCyc, so a group may be only a fragment of its pathway.

reaction | equation | compartment | EC | gene rule | PMID
L-methionine R-oxide transport via ABC system | H2O [cytosol] + ATP [cytosol] + L-methionine R-oxide [extracellular] -> ADP [cytosol] + Phosphate [cytosol] + H+ [cytosol] + L-methionine R-oxide [cytosol] | several | - | 1600_._15_._peg_._1331 and 1600_._15_._peg_._1333 | -
Lead (Pb+2) ABC transporter | H2O [cytosol] + ATP [cytosol] + Pb [cytosol] -> ADP [cytosol] + Phosphate [cytosol] + H+ [cytosol] + Pb [extracellular] | several | - | 1600_._15_._peg_._101 or 1600_._15_._peg_._452 | -
glycine transport in/out via proton symport | Glycine [extracellular] + H+ [extracellular] <-> Glycine [cytosol] + H+ [cytosol] | several | 2.A.3.1.- | 1600_._15_._peg_._872 | -
oligopeptide-transporting ATPase | H2O [cytosol] + ATP [cytosol] + L-alanylglycine [extracellular] -> ADP [cytosol] + Phosphate [cytosol] + H+ [cytosol] + L-alanylglycine [cytosol] | several | 3.6.3.23, 3.A.1.5.- | 1600_._15_._peg_._19 or 1600_._15_._peg_._18 | -
Dipeptide transport via ABC system (ala-thr) | H2O [cytosol] + ATP [cytosol] + ala-L-Thr-L [extracellular] -> ADP [cytosol] + Phosphate [cytosol] + H+ [cytosol] + ala-L-Thr-L [cytosol] | several | 3.A.1.5.- | 1600_._15_._peg_._19 or 1600_._15_._peg_._18 | -
Dipeptide transport via ABC system (ala-glu) | H2O [cytosol] + ATP [cytosol] + ala-L-glu-L [extracellular] -> ADP [cytosol] + Phosphate [cytosol] + H+ [cytosol] + ala-L-glu-L [cytosol] | several | 3.A.1.5.- | 1600_._15_._peg_._19 or 1600_._15_._peg_._18 | -
salicin transport via PEP:Pyr PTS | Phosphoenolpyruvate [cytosol] + Salicin [extracellular] <-> Pyruvate [cytosol] + Salicin-6P [cytosol] | several | - | 1600_._15_._peg_._1156 or 1600_._15_._peg_._1157 | -
D-glucosamine transport via PEP:Pyr PTS | Phosphoenolpyruvate [cytosol] + GLUM [extracellular] <-> Pyruvate [cytosol] + D-Glucosamine phosphate [cytosol] | several | - | 1600_._15_._peg_._1156 or 1600_._15_._peg_._1157 | -
D-fructose transport via PEP:Pyr PTS | Phosphoenolpyruvate [cytosol] + D-Fructose [extracellular] <-> Pyruvate [cytosol] + D-fructose-1-phosphate [cytosol] | several | - | (1600_._15_._peg_._1050 or 1600_._15_._peg_._754) and (1600_._15_._peg_._1050 or 1600_._15_._peg_._754) and (1600_._15_._peg_._1050 or 1600_._15_._peg_._754) and (1600_._15_._peg_._1156 or 1600_._15_._peg_._1157) | -
mannitol transport via PEP:Pyr PTS | Phosphoenolpyruvate [cytosol] + D-Mannitol [extracellular] <-> Pyruvate [cytosol] + D-mannitol-1-phosphate [cytosol] | several | - | (1600_._15_._peg_._1156 or 1600_._15_._peg_._1157) and 1600_._15_._peg_._471 and 1600_._15_._peg_._472 and 1600_._15_._peg_._472 | -
maltose transport via PEP:Pyr PTS | Phosphoenolpyruvate [cytosol] + Maltose [extracellular] <-> Pyruvate [cytosol] + maltose-6-phosphate [cytosol] | several | - | 1600_._15_._peg_._1156 or 1600_._15_._peg_._1157 | -
sucrose transport via PEP:Pyr PTS | Phosphoenolpyruvate [cytosol] + Sucrose [extracellular] <-> Pyruvate [cytosol] + 6-Phosphosucrose [cytosol] | several | - | 1600_._15_._peg_._1156 or 1600_._15_._peg_._1157 | -
Galactitol transport via PEP:Pyr PTS | Phosphoenolpyruvate [cytosol] + Dulcose [extracellular] <-> Pyruvate [cytosol] + Galactitol 1-phosphate [cytosol] | several | - | (1600_._15_._peg_._1156 or 1600_._15_._peg_._1157) and 1600_._15_._peg_._396 and 1600_._15_._peg_._397 | -
N-Acetyl-D-glucosamine transport via PEP:Pyr PTS | Phosphoenolpyruvate [cytosol] + N-Acetyl-D-glucosamine [extracellular] <-> Pyruvate [cytosol] + N-Acetyl-D-glucosamine 6-phosphate [cytosol] | several | - | 1600_._15_._peg_._1156 or 1600_._15_._peg_._1157 | -
arbutin transport via PEP:Pyr PTS | Phosphoenolpyruvate [cytosol] + Ursin [extracellular] <-> Pyruvate [cytosol] + Arbutin-6P [cytosol] | several | - | 1600_._15_._peg_._1156 or 1600_._15_._peg_._1157 | -
D-sorbitol transport via PEP:Pyr PTS | Phosphoenolpyruvate [cytosol] + Sorbitol [extracellular] <-> Pyruvate [cytosol] + Sorbitol 6-phosphate [cytosol] | several | - | 1600_._15_._peg_._1156 or 1600_._15_._peg_._1157 | -
D-mannose transport via PEP:Pyr PTS | Phosphoenolpyruvate [cytosol] + D-Mannose [extracellular] <-> Pyruvate [cytosol] + D-mannose-6-phosphate [cytosol] | several | - | 1600_._15_._peg_._876 or ((1600_._15_._peg_._1156 or 1600_._15_._peg_._1157) and 1600_._15_._peg_._877 and 1600_._15_._peg_._878 and 1600_._15_._peg_._878) | -
D-glucose transport via PEP:Pyr PTS | D-Glucose [extracellular] + Phosphoenolpyruvate [cytosol] <-> Pyruvate [cytosol] + D-glucose-6-phosphate [cytosol] | several | - | 1600_._15_._peg_._1156 or 1600_._15_._peg_._1157 | -
trehalose transport via PEP:Pyr PTS | Phosphoenolpyruvate [cytosol] + TRHL [extracellular] <-> Pyruvate [cytosol] + Trehalose 6-phosphate [cytosol] | several | - | (1600_._15_._peg_._1156 or 1600_._15_._peg_._1157) and 1600_._15_._peg_._1031 and 1600_._15_._peg_._1031 | -
cellobiose transport via PEP:Pyr PTS | Phosphoenolpyruvate [cytosol] + CELB [extracellular] <-> Pyruvate [cytosol] + cellobiose 6-phoshate [cytosol] | several | - | 1600_._15_._peg_._1360 or 1600_._15_._peg_._569 or 1600_._15_._peg_._756 | -
Cadmium-translocating P-type ATPase | H2O [cytosol] + ATP [cytosol] + Cd2+ [cytosol] -> ADP [cytosol] + Phosphate [cytosol] + H+ [cytosol] + Cd2+ [extracellular] | several | 3.6.3.3, 3.6.3.46, 3.A.3.-.- | 1600_._15_._peg_._101 or 1600_._15_._peg_._452 | -
ATP phosphohydrolase (glycerol-3-phosphate-importing) | H2O [cytosol] + ATP [cytosol] + Glycerol-3-phosphate [extracellular] -> ADP [cytosol] + Phosphate [cytosol] + H+ [cytosol] + Glycerol-3-phosphate [cytosol] | several | 3.6.3.20, 7.6.2.j | 1600_._15_._peg_._1368 or 1600_._15_._peg_._426 | -
glycerol-3-phosphate transport in via proton symport | H+ [extracellular] + Glycerol-3-phosphate [extracellular] <-> H+ [cytosol] + Glycerol-3-phosphate [cytosol] | several | - | 1600_._15_._peg_._1311 | -
H2Ot5 | H2O [cytosol] -> H2O [extracellular] | several | - | - | -
oligopeptide-transporting ATPase | H2O [cytosol] + ATP [cytosol] + Cys-Gly [extracellular] -> ADP [cytosol] + Phosphate [cytosol] + H+ [cytosol] + Cys-Gly [cytosol] | several | 3.6.3.23, 3.A.1.5.- | 1600_._15_._peg_._19 or 1600_._15_._peg_._18 | -
oligopeptide-transporting ATPase | H2O [cytosol] + ATP [cytosol] + Gly-Met [extracellular] -> ADP [cytosol] + Phosphate [cytosol] + H+ [cytosol] + Gly-Met [cytosol] | several | 3.6.3.23, 3.A.1.5.- | 1600_._15_._peg_._19 or 1600_._15_._peg_._18 | -
nonpolar-amino-acid-transporting ATPase | H2O [cytosol] + ATP [cytosol] + L-Methionine [extracellular] -> ADP [cytosol] + Phosphate [cytosol] + L-Methionine [cytosol] + H+ [cytosol] | several | 3.6.3.22 | 1600_._15_._peg_._1331 and 1600_._15_._peg_._1333 | -
Choline ABC transport | H2O [cytosol] + ATP [cytosol] + Choline sulfate [extracellular] -> ADP [cytosol] + Phosphate [cytosol] + H+ [cytosol] + Choline sulfate [cytosol] | several | - | 1600_._15_._peg_._671 | -
zinc transport via ABC system | H2O [cytosol] + ATP [cytosol] + Zn2+ [extracellular] -> ADP [cytosol] + Phosphate [cytosol] + Zn2+ [cytosol] + H+ [cytosol] | several | 3.A.1.15.-, 7.2.2.s | 1600_._15_._peg_._752 | -
choline transport via ABC system | H2O [cytosol] + ATP [cytosol] + Choline [extracellular] -> ADP [cytosol] + Phosphate [cytosol] + H+ [cytosol] + Choline [cytosol] | several | - | 1600_._15_._peg_._671 | -
oligopeptide-transporting ATPase | H2O [cytosol] + ATP [cytosol] + ala-L-asp-L [extracellular] -> ADP [cytosol] + Phosphate [cytosol] + H+ [cytosol] + ala-L-asp-L [cytosol] | several | 3.6.3.23, 3.A.1.5.- | 1600_._15_._peg_._19 or 1600_._15_._peg_._18 | -
Gly-Phe ABC transporters | H2O [cytosol] + ATP [cytosol] + Gly-Phe [extracellular] -> ADP [cytosol] + Phosphate [cytosol] + H+ [cytosol] + Gly-Phe [cytosol] | several | 3.A.1.5.- | 1600_._15_._peg_._19 or 1600_._15_._peg_._18 | -
D-serine transport via proton symport | H+ [extracellular] + D-Serine [extracellular] <-> H+ [cytosol] + D-Serine [cytosol] | several | 2.A.3.1.- | 1600_._15_._peg_._872 | -
4-aminobutyrate/glutamate antiport | L-Glutamate [extracellular] + GABA [cytosol] <-> L-Glutamate [cytosol] + GABA [extracellular] | several | - | 1600_._15_._peg_._627 | -
SERt2 | L-Serine [extracellular] + H+ [extracellular] <-> L-Serine [cytosol] + H+ [cytosol] | several | 2.A.42.-.- | 1600_._15_._peg_._872 | -
D-methionine transport via ABC system | H2O [cytosol] + ATP [cytosol] + D-Methionine [extracellular] -> ADP [cytosol] + Phosphate [cytosol] + H+ [cytosol] + D-Methionine [cytosol] | several | 7.4.2.j | 1600_._15_._peg_._1331 and 1600_._15_._peg_._1333 | -
Butyro-betaine ABC transport | H2O [cytosol] + ATP [cytosol] + Butyro-betaine [extracellular] -> ADP [cytosol] + Phosphate [cytosol] + H+ [cytosol] + Butyro-betaine [cytosol] | several | - | 1600_._15_._peg_._36 and 1600_._15_._peg_._36 | -
Gly-Cys ABC transporters | H2O [cytosol] + ATP [cytosol] + Gly-Cys [extracellular] -> ADP [cytosol] + Phosphate [cytosol] + H+ [cytosol] + Gly-Cys [cytosol] | several | 3.A.1.5.- | 1600_._15_._peg_._19 or 1600_._15_._peg_._18 | -
Xanthine ion-coupled transport | H+ [extracellular] + XAN [extracellular] <-> H+ [cytosol] + XAN [cytosol] | several | 2.A.40.-.- | 1600_._15_._peg_._1302 | -
oligopeptide-transporting ATPase | H2O [cytosol] + ATP [cytosol] + Gly-Gln [extracellular] -> ADP [cytosol] + Phosphate [cytosol] + H+ [cytosol] + Gly-Gln [cytosol] | several | 3.6.3.23, 3.A.1.5.- | 1600_._15_._peg_._19 or 1600_._15_._peg_._18 | -
riboflavin transport in via proton symport | H+ [extracellular] + Riboflavin [extracellular] <-> H+ [cytosol] + Riboflavin [cytosol] | several | - | 1600_._15_._peg_._224 | -
D-alanine transport via proton symport | H+ [extracellular] + D-Alanine [extracellular] <-> H+ [cytosol] + D-Alanine [cytosol] | several | 2.A.3.1.- | 1600_._15_._peg_._872 or 1600_._15_._peg_._872 | -
Na+/malate symporter | L-Malate [extracellular] + Na+ [extracellular] <-> L-Malate [cytosol] + Na+ [cytosol] | several | - | 1600_._15_._peg_._454 | -
Maltose permease MAL31 | H+ [extracellular] + L-Malate [extracellular] <-> H+ [cytosol] + L-Malate [cytosol] | several | 2.A.56.-.- | 1600_._15_._peg_._454 | -
Glycine betaine transport via ABC system | H2O [cytosol] + ATP [cytosol] + BET [extracellular] -> ADP [cytosol] + Phosphate [cytosol] + H+ [cytosol] + BET [cytosol] | several | 3.A.1.12.- | 1600_._15_._peg_._36 and 1600_._15_._peg_._36 | -
Gly-Try ABC transporters | H2O [cytosol] + ATP [cytosol] + Gly-Tyr [extracellular] -> ADP [cytosol] + Phosphate [cytosol] + H+ [cytosol] + Gly-Tyr [cytosol] | several | 3.A.1.5.- | 1600_._15_._peg_._19 or 1600_._15_._peg_._18 | -
ATP phosphohydrolase (ferric-ion-transporting) | H2O [cytosol] + ATP [cytosol] + fe3 [extracellular] -> ADP [cytosol] + Phosphate [cytosol] + H+ [cytosol] + fe3 [cytosol] | several | 3.6.3.30, 7.2.2.e | - | -
Proton sodium antiport | H+ [cytosol] + Na+ [extracellular] <-> H+ [extracellular] + Na+ [cytosol] | several | - | 1600_._15_._peg_._942 or 1600_._15_._peg_._942 | -
cobalt transport in/out via permease (no H+) | Co2+ [cytosol] <-> Co2+ [extracellular] | several | - | 1600_._15_._peg_._430 or 1600_._15_._peg_._431 | -
arsenobetaine transport in via ABC system | H2O [cytosol] + ATP [cytosol] + ARSENOBETAINE [extracellular] -> ADP [cytosol] + Phosphate [cytosol] + H+ [cytosol] + ARSENOBETAINE [cytosol] | several | - | 1600_._15_._peg_._36 and 1600_._15_._peg_._36 | -
L-methionine S-oxide transport via ABC system | H2O [cytosol] + ATP [cytosol] + L-Methionine S-oxide [extracellular] -> ADP [cytosol] + Phosphate [cytosol] + H+ [cytosol] + L-Methionine S-oxide [cytosol] | several | - | 1600_._15_._peg_._1331 and 1600_._15_._peg_._1333 | -
Transport of a-ketoglutarate, extracellular | 2-Oxoglutarate [extracellular] + H+ [extracellular] <-> 2-Oxoglutarate [cytosol] + H+ [cytosol] | several | 2.A.1.6.- | 1600_._15_._peg_._454 | -
Mercury (Hg+2) ABC transporter | H2O [cytosol] + ATP [cytosol] + Hg2+ [cytosol] -> ADP [cytosol] + Phosphate [cytosol] + H+ [cytosol] + Hg2+ [extracellular] | several | - | 1600_._15_._peg_._101 or 1600_._15_._peg_._452 | -
oligopeptide-transporting ATPase | H2O [cytosol] + ATP [cytosol] + Ala-Leu [extracellular] -> ADP [cytosol] + Phosphate [cytosol] + H+ [cytosol] + Ala-Leu [cytosol] | several | 3.6.3.23, 3.A.1.5.- | 1600_._15_._peg_._19 or 1600_._15_._peg_._18 | -
oligopeptide-transporting ATPase | H2O [cytosol] + ATP [cytosol] + gly-asp-L [extracellular] -> ADP [cytosol] + Phosphate [cytosol] + H+ [cytosol] + gly-asp-L [cytosol] | several | 3.6.3.23 | 1600_._15_._peg_._19 or 1600_._15_._peg_._18 | -
Crotono-betaine ABC transport | H2O [cytosol] + ATP [cytosol] + crotonobetaine [extracellular] -> ADP [cytosol] + Phosphate [cytosol] + H+ [cytosol] + crotonobetaine [cytosol] | several | - | 1600_._15_._peg_._36 and 1600_._15_._peg_._36 | -
Dipeptide transport via ABC system (gly-pro-L) | H2O [cytosol] + ATP [cytosol] + gly-pro-L [extracellular] -> ADP [cytosol] + Phosphate [cytosol] + H+ [cytosol] + gly-pro-L [cytosol] | several | 3.A.1.5.- | 1600_._15_._peg_._19 or 1600_._15_._peg_._18 | -
Gly-Leu ABC transporters | H2O [cytosol] + ATP [cytosol] + Gly-Leu [extracellular] -> ADP [cytosol] + Phosphate [cytosol] + H+ [cytosol] + Gly-Leu [cytosol] | several | 3.A.1.5.- | 1600_._15_._peg_._19 or 1600_._15_._peg_._18 | -
O2 transport via diffusion | O2 [extracellular] <-> O2 [cytosol] | several | - | - | -
Dipeptide transport via ABC system (gly-glu) | H2O [cytosol] + ATP [cytosol] + gly-glu-L [extracellular] -> ADP [cytosol] + Phosphate [cytosol] + H+ [cytosol] + gly-glu-L [cytosol] | several | - | 1600_._15_._peg_._19 or 1600_._15_._peg_._18 | -
oligopeptide-transporting ATPase | H2O [cytosol] + ATP [cytosol] + Ala-Gln [extracellular] -> ADP [cytosol] + Phosphate [cytosol] + H+ [cytosol] + Ala-Gln [cytosol] | several | 3.6.3.23, 3.A.1.5.- | 1600_._15_._peg_._19 or 1600_._15_._peg_._18 | -
Uracil permease | H+ [extracellular] + Uracil [extracellular] <-> H+ [cytosol] + Uracil [cytosol] | several | 2.A.40.-.- | 1600_._15_._peg_._1335 or 1600_._15_._peg_._812 | -
ATP phosphohydrolase (polar-amino-acid-importing) | H2O [cytosol] + ATP [cytosol] + L-Glutamine [extracellular] -> ADP [cytosol] + Phosphate [cytosol] + L-Glutamine [cytosol] + H+ [cytosol] | several | 3.6.3.21, 7.4.2.1 | 1600_._15_._peg_._765 | -
Dipeptide transport via ABC system (met-ala) | H2O [cytosol] + ATP [cytosol] + met-L-ala-L [extracellular] -> ADP [cytosol] + Phosphate [cytosol] + H+ [cytosol] + met-L-ala-L [cytosol] | several | 3.A.1.5.- | 1600_._15_._peg_._19 or 1600_._15_._peg_._18 | -
Dipeptide transport via ABC system (gly-asn) | H2O [cytosol] + ATP [cytosol] + gly-asn-L [extracellular] -> ADP [cytosol] + Phosphate [cytosol] + H+ [cytosol] + gly-asn-L [cytosol] | several | 3.A.1.5.- | 1600_._15_._peg_._19 or 1600_._15_._peg_._18 | -
Potassium uptake | K+ [extracellular] <-> K+ [cytosol] | several | 1.A.1.-.- | 1600_._15_._peg_._149 | -
oligopeptide-transporting ATPase | H2O [cytosol] + ATP [cytosol] + Ala-His [extracellular] -> ADP [cytosol] + Phosphate [cytosol] + H+ [cytosol] + Ala-His [cytosol] | several | 3.6.3.23, 3.A.1.5.- | 1600_._15_._peg_._19 or 1600_._15_._peg_._18 | -
thiamine transport via ABC system | H2O [cytosol] + ATP [cytosol] + Thiamin [extracellular] -> ADP [cytosol] + Phosphate [cytosol] + H+ [cytosol] + Thiamin [cytosol] | several | 7.6.2.p | 1600_._15_._peg_._22 and 1600_._15_._peg_._23 | -
CO2 transporter via diffusion | CO2 [extracellular] <-> CO2 [cytosol] | several | - | - | -
Octadecanoate transport via proton symport | H+ [extracellular] + ocdca [extracellular] -> H+ [cytosol] + ocdca [cytosol] | several | - | - | -
folate transport via proton simport | H+ [extracellular] + Folate [extracellular] -> H+ [cytosol] + Folate [cytosol] | several | - | - | -
Transport of putrescine, extracellular | H+ [extracellular] + Putrescine [extracellular] -> H+ [cytosol] + Putrescine [cytosol] | several | - | - | -
M-diaminopimelic acid ABC transport | H2O [cytosol] + ATP [cytosol] + meso-2,6-Diaminopimelate [extracellular] -> ADP [cytosol] + Phosphate [cytosol] + H+ [cytosol] + meso-2,6-Diaminopimelate [cytosol] | several | 7.4.2.- | - | -
sulfate transport in via proton symport | Sulfate [extracellular] + H+ [extracellular] -> Sulfate [cytosol] + H+ [cytosol] | several | 2.A.53.-.- | - | -
ARGt2 | L-Arginine [extracellular] + H+ [extracellular] -> L-Arginine [cytosol] + H+ [cytosol] | several | - | - | -
Nitrogen exchange, diffusion | N2 [cytosol] -> N2 [extracellular] | several | - | - | -
Transport of cytidine, extracellular | H+ [extracellular] + Cytidine [extracellular] -> H+ [cytosol] + Cytidine [cytosol] | several | - | - | -
Branched chain amino acid:H+ symporter (Isoleucine) | H+ [extracellular] + L-Isoleucine [extracellular] -> H+ [cytosol] + L-Isoleucine [cytosol] | several | - | - | -
ADNt2r | H+ [extracellular] + Adenosine [extracellular] -> H+ [cytosol] + Adenosine [cytosol] | several | - | - | -
CoA transporter | CoA [extracellular] -> CoA [cytosol] | several | - | - | -
chlorideion transport out via diffusion | Cl- [extracellular] -> Cl- [cytosol] | several | - | - | -
GMP transport via proton symport | H+ [extracellular] + GMP [extracellular] -> H+ [cytosol] + GMP [cytosol] | several | - | - | -
deoxyguanosine transport in via proton symport | H+ [extracellular] + Deoxyguanosine [extracellular] -> H+ [cytosol] + Deoxyguanosine [cytosol] | several | - | - | -
Heme transport via ABC system | H2O [cytosol] + ATP [cytosol] + Heme [extracellular] -> ADP [cytosol] + Phosphate [cytosol] + Heme [cytosol] + H+ [cytosol] | several | - | - | -
oxidized glutathione irreversible uniport | Oxidized glutathione [extracellular] -> Oxidized glutathione [cytosol] | several | - | - | -
Transport of deoxyadenosine, extracellular | H+ [extracellular] + Deoxyadenosine [extracellular] -> H+ [cytosol] + Deoxyadenosine [cytosol] | several | - | - | -
ATP-dependent permease AUS1 | Lanosterol [extracellular] -> Lanosterol [cytosol] | several | - | - | -
Transport of thymidine, extracellular | H+ [extracellular] + Thymidine [extracellular] -> H+ [cytosol] + Thymidine [cytosol] | several | - | - | -
Cobinamide transport via ABC system | H2O [cytosol] + ATP [cytosol] + Cobinamide [extracellular] -> ADP [cytosol] + Phosphate [cytosol] + H+ [cytosol] + Cobinamide [cytosol] | several | 7.6.2.g | - | -
S-adenosylmethionine permease SAM3 | S-Adenosyl-L-methionine [extracellular] + H+ [extracellular] -> S-Adenosyl-L-methionine [cytosol] + H+ [cytosol] | several | - | - | -
manganese transport in via proton symport | Mn2+ [extracellular] + H+ [extracellular] -> Mn2+ [cytosol] + H+ [cytosol] | several | 2.A.55.-.- | - | -
dTTP reversible uniport | TTP [extracellular] -> TTP [cytosol] | several | - | - | -
calcium transport in/out via proton antiporter | Ca2+ [extracellular] + H+ [cytosol] -> Ca2+ [cytosol] + H+ [extracellular] | several | 2.A.19.-.- | - | -
L-tryptophan transport in via proton symport | L-Tryptophan [extracellular] + H+ [extracellular] -> L-Tryptophan [cytosol] + H+ [cytosol] | several | 2.A.3.1.- | - | -
Dephospho-CoA transporter | 2 H+ [extracellular] + Dephospho-CoA [extracellular] -> 2 H+ [cytosol] + Dephospho-CoA [cytosol] | several | - | - | -
L-valine transport in via proton symport | H+ [extracellular] + L-Valine [extracellular] -> H+ [cytosol] + L-Valine [cytosol] | several | - | - | -
NADP transporter | NADP [extracellular] -> NADP [cytosol] | several | - | - | -
Menaquinone transport | Menaquinone 7 [extracellular] -> Menaquinone 7 [cytosol] | several | - | - | -
Transport of deoxycytidine, extracellular | H+ [extracellular] + Deoxycytidine [extracellular] -> H+ [cytosol] + Deoxycytidine [cytosol] | several | - | - | -
spermidine transport in via proton antiport | H+ [cytosol] + Spermidine [extracellular] -> H+ [extracellular] + Spermidine [cytosol] | several | - | - | -
L-lysine reversible transport via proton symport | L-Lysine [extracellular] + H+ [extracellular] -> L-Lysine [cytosol] + H+ [cytosol] | several | - | - | -
Copper transport via ABC system | H2O [cytosol] + ATP [cytosol] + Cu2+ [extracellular] -> ADP [cytosol] + Phosphate [cytosol] + Cu2+ [cytosol] + H+ [cytosol] | several | - | 1600_._15_._peg_._101 or 1600_._15_._peg_._452 | -
Copper-transporting ATPase | H2O [cytosol] + ATP [cytosol] + Cu2+ [cytosol] -> ADP [cytosol] + Phosphate [cytosol] + Cu2+ [extracellular] + H+ [cytosol] | several | 3.6.3.-, 3.6.3.4, 3.A.3.-.- | 1600_._15_._peg_._101 or 1600_._15_._peg_._452 | -
Mg2+-importing ATPase | H2O [cytosol] + ATP [cytosol] + Mg [extracellular] -> ADP [cytosol] + Phosphate [cytosol] + H+ [cytosol] + Mg [cytosol] | several | 3.6.3.2, 7.2.2.m | - | -
magnesium transport in/out via permease (no H+) | Mg [cytosol] <-> Mg [extracellular] | several | 1.A.35.-.- | 1600_._15_._peg_._430 or 1600_._15_._peg_._431 | -

Genes: 1600_._15_._peg_._1331, 1600_._15_._peg_._1333, 1600_._15_._peg_._101, 1600_._15_._peg_._452, 1600_._15_._peg_._872, 1600_._15_._peg_._19, 1600_._15_._peg_._18, 1600_._15_._peg_._1156, 1600_._15_._peg_._1157, 1600_._15_._peg_._1050, 1600_._15_._peg_._754, 1600_._15_._peg_._1368, 1600_._15_._peg_._426, 1600_._15_._peg_._1311, 1600_._15_._peg_._471, 1600_._15_._peg_._472, 1600_._15_._peg_._671, 1600_._15_._peg_._752, 1600_._15_._peg_._396, 1600_._15_._peg_._397, 1600_._15_._peg_._627, 1600_._15_._peg_._36, 1600_._15_._peg_._1302, 1600_._15_._peg_._224, 1600_._15_._peg_._454, 1600_._15_._peg_._876, 1600_._15_._peg_._877, 1600_._15_._peg_._878, 1600_._15_._peg_._942, 1600_._15_._peg_._430, 1600_._15_._peg_._431, 1600_._15_._peg_._1031, 1600_._15_._peg_._1335, 1600_._15_._peg_._812, 1600_._15_._peg_._765, 1600_._15_._peg_._149, 1600_._15_._peg_._22, 1600_._15_._peg_._23, 1600_._15_._peg_._1360, 1600_._15_._peg_._569, 1600_._15_._peg_._756

Subsystem: Transport